Tyrosine metabolism in Bacillus cereus MSX A1
Subsystem of AGORA2 Bacillus cereus MSX A1, a genome-scale metabolic model of Bacillus cereus MSX A1, version 2.01. It holds 8 reactions and 42 genes.

1. 3, 4-Dihydroxyphenylethyleneglycol:NAD+ Oxidoreductase, EC 1.1.1.1
   3,4-Dihydroxymandelaldehyde + H+ + NADH <=> 3,4-Dihydroxyphenylethyleneglycol + NAD+  (cytosol)
   Genes: WP_002162791.1 or WP_001158664.1 or WP_000645236.1 or WP_000644523.1 or II5_RS13735 or II5_RS02895 or WP_000901738.1 or II5_RS11690 or II5_RS28355

2. 3-Maleylpyruvate cis-trans-isomerase
   Maleylpyruvate <=> 3-Fumarylpyruvate  (cytosol)
   Genes: WP_000710062.1 or WP_001214205.1 or WP_002162768.1 or WP_001042199.1 or WP_000727339.1

3. prephenate dehydrogenase, EC 1.3.1.12
   NAD+ + Prephenate => 3-(4-hydroxyphenyl)pyruvate + CO2 + NADH  (cytosol)
   Genes: 1053220.3.2071_15.peg

4. 4-Hydroxyphenylpyruvate:Oxygen Oxidoreductase, EC 1.13.11.27
   3-(4-hydroxyphenyl)pyruvate + O2 => CO2 + homogentisate  (cytosol)
   Genes: (WP_000810920.1 or II5_RS24015) or (II5_RS24015 or WP_000810920.1)

5. Homogentisate:Oxygen 1, 2-Oxidoreductase (Decyclizing), EC 1.13.11.5
   homogentisate + O2 => 4-maleylacetoacetate + H+  (cytosol)
   Genes: II5_RS24005 or WP_012614724.1

6. Tyrosine Transaminase, EC 2.6.1.1, 2.6.1.5, 2.6.1.57, 2.6.1.9
   2-Oxoglutarate + L-tyrosine <=> 3-(4-hydroxyphenyl)pyruvate + L-glutamate  (cytosol)
   Genes: 1053220.3.1250_21.peg or 1053220.3.1978_21.peg or 1053220.3.2070_17_20.peg or 1053220.3.2070_17_20.peg or 1053220.3.2276_21.peg or 1053220.3.2345_21.peg or 1053220.3.2454_21.peg or 1053220.3.2482_21.peg or 1053220.3.3039_21.peg or 1053220.3.3494_16_21.peg or 1053220.3.3494_16_21.peg or 1053220.3.3521_17_20.peg or 1053220.3.3521_17_20.peg or 1053220.3.4841_21.peg

7. PrephenateNADP+ oxidoreductase(decarboxylating), EC 1.3.1.13
   NADP+ + Prephenate => 3-(4-hydroxyphenyl)pyruvate + CO2 + NADPH  (cytosol)
   Genes: WP_001228126.1 or II5_RS10215

8. ATP:[protein]-L-tyrosine O-phosphotransferase (receptor-type)
   ATP + H+ + Protein tyrosine <=> Protein Tyrosine Phosphate + ADP  (cytosol)
   Genes: WP_000695269.1 or WP_000817987.1 or WP_000270729.1 or WP_000644060.1 or WP_000884549.1 or WP_000561710.1 or WP_014894738.1 or WP_000488150.1 or WP_000242801.1 or WP_001220623.1

Genes: WP_002162791.1, WP_001158664.1, WP_000645236.1, WP_000644523.1, II5_RS13735, II5_RS02895, WP_000901738.1, II5_RS11690, II5_RS28355, WP_000810920.1, II5_RS24015, II5_RS24005, WP_012614724.1, WP_000710062.1, WP_001214205.1, WP_002162768.1, WP_001042199.1, WP_000727339.1, 1053220.3.2071_15.peg, WP_001228126.1, II5_RS10215, WP_000695269.1, WP_000817987.1, WP_000270729.1, WP_000644060.1, WP_000884549.1, WP_000561710.1, WP_014894738.1, WP_000488150.1, WP_000242801.1, WP_001220623.1, 1053220.3.1250_21.peg, 1053220.3.1978_21.peg, 1053220.3.2070_17_20.peg, 1053220.3.2276_21.peg, 1053220.3.2345_21.peg, 1053220.3.2454_21.peg, 1053220.3.2482_21.peg, 1053220.3.3039_21.peg, 1053220.3.3494_16_21.peg, 1053220.3.3521_17_20.peg, 1053220.3.4841_21.peg